Phenylalanine, tyrosine and tryptophan biosynthesis in Luteibacter rhizovicinus DSM 16549
Subsystem of KBase model GCF_001887595.1, a genome-scale metabolic model of Luteibacter rhizovicinus DSM 16549. It holds 18 reactions and 15 genes.
The model file names no subsystems; reactions are grouped by the subsystem or pathway that their identifiers have in BiGG, VMH, KEGG or MetaCyc, so a group may be only a fragment of its pathway.

1. Shikimate:NADP+ 3-oxidoreductase, EC 1.1.1.25, 1.1.1.282
   NADP + Shikimate ⇌ NADPH + H+ + 3-Dehydroshikimate  (cytosol)
   Genes: BJI69_RS07470

2. L-arogenate:2-oxoglutarate aminotransferase, EC 2.6.1.57, 2.6.1.78
   Oxaloacetate + Pretyrosine ⇌ L-Aspartate + Prephenate  (cytosol)
   Genes: BJI69_RS14180

3. prephenate hydro-lyase (decarboxylating; phenylpyruvate-forming), EC 4.2.1.51, 4.2.1.91
   H+ + Prephenate → H2O + CO2 + Phenylpyruvate  (cytosol)
   Genes: BJI69_RS14175

4. Phosphoenolpyruvate:D-erythrose-4-phosphate C-(1-carboxyvinyl)transferase (phosphate hydrolysing, 2-carboxy-2-oxoethyl-forming), EC 2.5.1.54, 4.1.2.15
   H2O + Phosphoenolpyruvate + D-Erythrose4-phosphate → Phosphate + DAHP  (cytosol)
   Genes: BJI69_RS12270

5. 2-Dehydro-3-deoxy-D-arabino-heptonate 7-phosphate phosphate-lyase (cyclyzing), EC 4.2.3.4
   DAHP → Phosphate + 5-Dehydroquinate  (cytosol)
   Genes: BJI69_RS12840

6. 3-Dehydroquinate hydro-lyase, EC 4.2.1.10
   5-Dehydroquinate → H2O + 3-Dehydroshikimate  (cytosol)
   Genes: BJI69_RS04545

7. L-arogenate:NADP+ oxidoreductase, EC 1.3.1.78, 1.3.1.79
   NADP + Pretyrosine → NADPH + CO2 + L-Tyrosine  (cytosol)

8. ATP:shikimate 3-phosphotransferase, EC 2.7.1.71
   ATP + Shikimate → ADP + H+ + 3-phosphoshikimate  (cytosol)

9. Phosphoenolpyruvate:3-phosphoshikimate 5-O-(1-carboxyvinyl)-transferase, EC 2.5.1.19
   Phosphoenolpyruvate + 3-phosphoshikimate ⇌ Phosphate + 5-O--1-Carboxyvinyl-3-phosphoshikimate  (cytosol)
   Genes: BJI69_RS14185

10. 5-O-(1-Carboxyvinyl)-3-phosphoshikimate phosphate-lyase (chorismate-forming), EC 4.2.3.5
   5-O--1-Carboxyvinyl-3-phosphoshikimate → Phosphate + Chorismate  (cytosol)
   Genes: BJI69_RS15505

11. Chorismate pyruvate-lyase (amino-accepting), EC 4.1.3.27
   L-Glutamine + Chorismate → Pyruvate + L-Glutamate + H+ + Anthranilate  (cytosol)
   Genes: BJI69_RS10335 and BJI69_RS04885

12. N-(5-Phospho-D-ribosyl)anthranilate:pyrophosphate phosphoribosyl-transferase, EC 2.4.2.18
   Anthranilate + PRPP → PPi + H+ + N-5-phosphoribosyl-anthranilate  (cytosol)
   Genes: BJI69_RS04880

13. N-(5-Phospho-beta-D-ribosyl)anthranilate ketol-isomerase, EC 5.3.1.24
   N-5-phosphoribosyl-anthranilate ⇌ 1-(2-carboxyphenylamino)-1-deoxyribulose 5-phosphate  (cytosol)
   Genes: BJI69_RS15535

14. 1-(2-Carboxyphenylamino)-1-deoxy-D-ribulose-5-phosphate carboxy-lyase(cyclizing), EC 4.1.1.48
   H+ + 1-(2-carboxyphenylamino)-1-deoxyribulose 5-phosphate → H2O + CO2 + Indoleglycerol phosphate  (cytosol)
   Genes: BJI69_RS04875

15. (1S,2R)-1-C-(indol-3-yl)glycerol 3-phosphate D-glyceraldehyde-3-phosphate-lyase, EC 4.1.2.8, 4.2.1.20
   Indoleglycerol phosphate ⇌ Glyceraldehyde3-phosphate + indol  (cytosol)
   Genes: BJI69_RS15545 and BJI69_RS15540

16. L-serine hydro-lyase (adding indole; L-tryptophan-forming), EC 4.2.1.122, 4.2.1.20
   L-Serine + indol → H2O + L-Tryptophan  (cytosol)
   Genes: BJI69_RS15545 and BJI69_RS15540

17. chorismate pyruvate-lyase (amino-accepting; anthranilate-forming), EC 4.1.3.27
   NH3 + Chorismate → H2O + Pyruvate + H+ + Anthranilate  (cytosol)
   Genes: BJI69_RS10335 and BJI69_RS04885

18. Chorismate pyruvatemutase, EC 5.4.99.5
   Chorismate → Prephenate  (cytosol)

Genes: BJI69_RS15545, BJI69_RS15540, BJI69_RS12840, BJI69_RS10335, BJI69_RS04885, BJI69_RS07470, BJI69_RS14175, BJI69_RS15505, BJI69_RS14180, BJI69_RS15535, BJI69_RS04880, BJI69_RS14185, BJI69_RS04545, BJI69_RS12270, BJI69_RS04875